G_Phenylalanine, tyrosine and tryptophan biosynthesis in an organism or community that the file does not name
Subsystem of H. lacustris v0.0.1 (asaldivar93/haematococcus_lacustris), a genome-scale metabolic model of an organism or community that the file does not name. It holds 27 reactions and 21 genes.

- D-Erythrose 4-phosphate + H2O + Phosphoenolpyruvate => 2-Dehydro-3-deoxy-D-arabino-heptonate 7-phosphate + Phosphate in the chloroplast. 3-deoxy-7-phosphoheptulonate synthase (EC 2.5.1.54), encoded by KAJ9530469.1.
- 2-Dehydro-3-deoxy-D-arabino-heptonate 7-phosphate => 3-Dehydroquinate + Phosphate in the chloroplast. 3-dehydroquinate synthase (EC 4.2.3.4), encoded by KAJ9522146.1.
- 3-Dehydroquinate <=> 3-Dehydroshikimate + H2O in the chloroplast. 3-deydroquinate dehydratase (EC 4.2.1.10), encoded by KAJ9513859.1.
- 3-Dehydroshikimate + H+ + NADPH <=> NADP+ + Shikimate in the chloroplast. Shikimate dehydrogenase (EC 1.1.1.25, 1.1.1.282), encoded by KAJ9513859.1.
- ATP + Shikimate => ADP + H+ + Shikimate 5-phosphate in the chloroplast. Shikimate kinase (EC 2.7.1.71), encoded by KAJ9524048.1.
- Phosphoenolpyruvate + Shikimate 5-phosphate <=> 5-O-(1-Carboxyvinyl)-3-phosphoshikimate + Phosphate in the chloroplast. 3-phosphoshikimate 1-carboxyvinyltransferase (EC 2.5.1.19), encoded by KAJ9526190.1.
- 5-O-(1-Carboxyvinyl)-3-phosphoshikimate => chorismate + Phosphate in the chloroplast. Chorismate synthase (EC 4.2.3.5), encoded by KAJ9531662.1.
- chorismate + L-Glutamine => Anthranilate + L-Glutamate + H+ + Pyruvate in the chloroplast. Anthrnailate synthase (EC 4.1.3.27), encoded by KAJ9511332.1.
- Anthranilate + 5-Phospho-alpha-D-ribose 1-diphosphate => H+ + Diphosphate + N-(5-Phospho-D-ribosyl)anthranilate in the chloroplast. N-(5-Phospho-D-ribosyl)anthranilate:pyrophosphate phosphoribosyl-transferase (EC 2.4.2.18), encoded by KAJ9509225.1.
- N-(5-Phospho-D-ribosyl)anthranilate <=> 1-(2-Carboxyphenylamino)-1-deoxy-D-ribulose 5-phosphate in the chloroplast. phosphoribosylanthranilate isomerase (EC 5.3.1.24), encoded by KAJ9533735.1.
- 1-(2-Carboxyphenylamino)-1-deoxy-D-ribulose 5-phosphate + H+ => C'-(3-Indolyl)-glycerol 3-phosphate + CO2 + H2O in the chloroplast. indole-3-glycerol-phosphate synthase (EC 4.1.1.48), encoded by KAJ9530009.1.
- C'-(3-Indolyl)-glycerol 3-phosphate => D-glyceraldehyde 3-phosphate + Indole in the chloroplast. D-glyceraldehyde-3-phosphate lyase (EC 4.1.2.8, 4.2.1.20), encoded by KAJ9523987.1.
- Indole + L-Serine => H2O + L-Tryptophan in the chloroplast. L-serine hydro-lyase (adding indole; L-tryptophan-forming), chloroplast (EC 4.2.1.122, 4.2.1.20), encoded by KAJ9509510.1.
- C'-(3-Indolyl)-glycerol 3-phosphate + L-Serine => D-glyceraldehyde 3-phosphate + H2O + L-Tryptophan in the chloroplast. L-serine hydrolyase (EC 4.2.1.20), encoded by KAJ9509510.1.
- L-Glutamate + Phenylpyruvate <=> 2-Oxoglutarate + L-Phenylalanine in the chloroplast. L-Phenylalanine:2-oxoglutarate aminotransferase, chloroplast (EC 2.6.1.1, 2.6.1.5, 2.6.1.57), encoded by KAJ9530280.1.
- 3-(4-Hydroxyphenyl)pyruvate + L-Glutamate <=> 2-Oxoglutarate + L-Tyrosine in the chloroplast. tyrosine transaminase, chloroplast (EC 2.6.1.1, 2.6.1.5, 2.6.1.57), encoded by KAJ9530280.1.
- chorismate + Ammonium => Anthranilate + H+ + H2O + Pyruvate in the chloroplast. Anthranilate synthase, ammonia (EC 4.1.3.27), encoded by KAJ9511332.1.
- chorismate <=> Prephenate in the chloroplast. Chorismate mutase (EC 5.4.99.5), encoded by KAJ9516274.1.
- NAD+ + Prephenate => 3-(4-Hydroxyphenyl)pyruvate + CO2 + NADH in the chloroplast. Prephenate:NAD+ oxidoreductase(decarboxylating), encoded by KAJ9523200.1.
- L-Glutamate + Phenylpyruvate <=> 2-Oxoglutarate + L-Phenylalanine in the mitochondrion. L-Phenylalanine:2-oxoglutarate aminotransferase, mitochondria (EC 2.6.1.1, 2.6.1.5, 2.6.1.57), encoded by KAJ9508781.1.
- ATP + L-Phenylalanine + tRNA(Phe) => AMP + H+ + L-Phenylalanyl-tRNA(Phe) + Diphosphate in the mitochondrion. phenylalanine---tRNA ligase, encoded by KAJ9530231.1.
- H+ + Prephenate => CO2 + H2O + Phenylpyruvate in the cytoplasm. Prephenate dehydratase (EC 4.2.1.51, 4.2.1.91), encoded by KAJ9534134.1.
- L-Glutamate + Phenylpyruvate <=> 2-Oxoglutarate + L-Phenylalanine in the cytoplasm. L-Phenylalanine:2-oxoglutarate aminotransferase, encoded by KAJ9529467.1.
- ATP + tRNA(Trp) + L-Tryptophan => AMP + Diphosphate + L-Tryptophanyl-tRNA(Trp) in the cytoplasm. tryptophan---tRNA ligase, encoded by KAJ9518639.1.
- 3-(4-Hydroxyphenyl)pyruvate + L-Glutamate => 2-Oxoglutarate + L-Tyrosine in the cytoplasm. tyrosine transaminase (EC 2.6.1.1, 2.6.1.5, 2.6.1.57), encoded by KAJ9529467.1.
- ATP + tRNA(Tyr) + L-Tyrosine => AMP + Diphosphate + L-Tyrosyl-tRNA(Tyr) in the cytoplasm. tyrosine---tRNA ligase, encoded by KAJ9524026.1.
- 3-(4-Hydroxyphenyl)pyruvate + L-Glutamate => 2-Oxoglutarate + L-Tyrosine in the mitochondrion. tyrosine transaminase, mitochondria, encoded by KAJ9508781.1.